Butanoate metabolism in an organism or community that the file does not name
Subsystem of S22_minglc_871_04-11-2021 (andreas-wagner-uzh/community-assembly-2022), a genome-scale metabolic model of an organism or community that the file does not name. It holds 3 reactions.
The model file names no subsystems; reactions are grouped by the subsystem or pathway that their identifiers have in BiGG, VMH, KEGG or MetaCyc, so a group may be only a fragment of its pathway.

- Maleate → fum in the cytosol. Maleate cis-trans-isomerase, no gene assigned.
- NADH + H+ + ACTN → NAD + (S,S)-2,3-Butanediol in the cytosol. (S,S)-Butane-2,3-diol:NAD+ oxidoreductase, no gene assigned.
- H2O + Glutaconyl-1-CoA ⇌ 2-Hydroxyglutaryl-CoA in the cytosol. rxn02768, no gene assigned.